HS (PaulineGHG/aucomana): photorespiration
Organism: an organism or community that the file does not name
6 reactions and 12 genes.

1. glycerate kinase
   D-glycerate + ATP -> H+ + 3-phospho-D-glycerate + ADP  (cytosol)
   Genes: (CP000802_1_0587) or (CP000802_1_3313)

2. D-Glycerate:NADP+ 2-oxidoreductase
   D-glycerate + NAD+ <-> H+ + hydroxypyruvate + NADH  (cytosol)
   Genes: CP000802_1_3757

3. serine hydroxymethyltransferase
   L-serine + a tetrahydrofolate <-> a 5,10-methylenetetrahydrofolate + glycine + H2O  (cytosol)
   Genes: CP000802_1_2694

4. glycine cleavage system H protein
   glycine + a tetrahydrofolate + NAD+ <-> a 5,10-methylenetetrahydrofolate + ammonium + CO2 + NADH  (cytosol)
   Genes: (CP000802_1_3058) or (CP000802_1_3059) or (CP000802_1_3057)

5. phosphoglycolate phosphatase
   H2O + 2-phosphoglycolate -> phosphate + glycolate  (cytosol)
   Genes: (CP000802_1_3583) or (CP000802_1_2817) or (CP000802_1_1800)

6. (S)-2-Hydroxy-acid:oxygen 2-oxidoreductase
   glycolate + dioxygen -> glyoxylate + hydrogen peroxide  (cytosol)
   Genes: (CP000802_1_3150) or (CP000802_1_0359)

Genes: CP000802_1_3058, CP000802_1_3059, CP000802_1_3057, CP000802_1_0587, CP000802_1_3313, CP000802_1_3757, CP000802_1_2694, CP000802_1_3583, CP000802_1_2817, CP000802_1_1800, CP000802_1_3150, CP000802_1_0359